model_Lplantarum_sampler (BioSystemsUM/merlinv4_paper): Cyanoamino acid metabolism
Organism: Lactiplantibacillus plantarum WCFS1
6 reactions and 5 genes.

1. (E)-Phenylacetaldoxime <=> (Z)-Phenylacetaldehyde oxime (R10041__in), EC 1.14.14.44
   (E)-Phenylacetaldoxime <=> (Z)-Phenylacetaldehyde oxime  (inside)

2. (E)-2-Methylpropanal oxime <=> (Z)-2-Methylpropanal oxime (R10034__in), EC 1.14.14.41
   (E)-2-Methylpropanal oxime <=> (Z)-2-Methylpropanal oxime  (inside)

3. 5,10-Methylenetetrahydrofolate + Glycine + H2O <=> Tetrahydrofolate + L-Serine (R00945__in), EC 2.1.2.1
   Glycine + H2O + 5,10-Methylenetetrahydrofolate <=> L-Serine + Tetrahydrofolate  (inside)
   Genes: lp_2375

4. (E)-2-Methylbutanal oxime <=> (Z)-2-Methylbutanal oxime (R10030__in), EC 1.14.14.41
   (E)-2-Methylbutanal oxime <=> (Z)-2-Methylbutanal oxime  (inside)

5. ATP + L-Aspartate + Ammonia <=> AMP + Diphosphate + L-Asparagine (R00483__in), EC 6.3.1.1, 6.3.5.4
   L-Aspartate + Ammonia + ATP <=> Diphosphate + L-Asparagine + AMP  (inside)
   Genes: lp_0957 or lp_0980 or lp_3085

6. L-Asparagine + H2O <=> L-Aspartate + Ammonia (R00485__in), EC 3.5.5.4, 3.5.1.1, 3.5.1.38
   L-Asparagine + H2O <=> L-Aspartate + Ammonia  (inside)
   Genes: lp_2738